One subsystem of Coproplasma_stercorigallinarum_corn_gapFilled_adapted (ParkinsonLab/Chicken_microbiome), a genome-scale metabolic model of an organism or community that the file does not name: 15 reactions and 6 genes.

reaction | equation | compartment | EC | gene rule | PMID
ATP:pyruvate 2-O-phosphotransferase | H+ + ADP + Phosphoenolpyruvate -> Pyruvate + ATP | cytosol | 2.7.1.40 | k141_855_605_1930 | -
2-dehydro-3-deoxy-D-galactonate-6-phosphate D-glyceraldehyde-3-phosphate-lyase (pyruvate-forming) | 2-Dehydro-3-deoxy-D-galactonate 6-phosphate <-> Pyruvate + Glyceraldehyde3-phosphate | cytosol | 4.1.2.55, 4.1.2.14 | - | -
2-dehydro-3-deoxy-D-gluconate-6-phosphate D-glyceraldehyde-3-phosphate-lyase | 2-Keto-3-deoxy-6-phosphogluconate <-> Pyruvate + Glyceraldehyde3-phosphate | cytosol | 4.1.2.55, 4.1.2.14 | - | -
D-4-Hydroxy-2-oxoglutarate glyoxylate-lyase | (2R)-2-hydroxy-4-oxopentanedioate <-> Pyruvate + Glyoxalate | cytosol | 4.1.2.55, 4.1.2.14 | k141_1050_905_2002 | -
GTP:pyruvate 2-O-phosphotransferase | H+ + Phosphoenolpyruvate + GDP -> Pyruvate + GTP | cytosol | 2.7.1.40 | k141_855_605_1930 | -
CTP:pyruvate 2-O-phosphotransferase | H+ + Phosphoenolpyruvate + CDP -> Pyruvate + CTP | cytosol | 2.7.1.40 | k141_855_605_1930 | -
UTP:pyruvate 2-O-phosphotransferase | H+ + UDP + Phosphoenolpyruvate -> Pyruvate + UTP | cytosol | 2.7.1.40 | k141_855_605_1930 | -
ITP:pyruvate 2-O-phosphotransferase | H+ + Phosphoenolpyruvate + IDP -> Pyruvate + ITP | cytosol | 2.7.1.40 | k141_855_605_1930 | -
dATP:pyruvate 2-O-phosphotransferase | H+ + Phosphoenolpyruvate + dADP -> Pyruvate + dATP | cytosol | 2.7.1.40 | k141_855_605_1930 | -
2-Phospho-D-glycerate 2,3-phosphomutase | 2-Phospho-D-glycerate <-> 3-Phosphoglycerate | cytosol | 5.4.2.12 | k141_732_461_2008 | -
D-gluconate hydro-lyase (2-dehydro-3-deoxy-D-gluconate-forming) | GLCN -> H2O + 2-keto-3-deoxygluconate | cytosol | 4.2.1.140, 4.2.1.39 | k141_61_988_2610 | -
ATP:2-dehydro-3-deoxy-D-gluconate 6-phosphotransferase | ATP + 2-keto-3-deoxygluconate -> H+ + ADP + 2-Keto-3-deoxy-6-phosphogluconate | cytosol | 2.7.1.178, 2.7.1.45 | k141_100_171_1193 or k141_210_1202_216 | -
ATP:2-dehydro-3-deoxy-D-gluconate 6-phosphotransferase | ATP + 2-keto-3-deoxygluconate -> H+ + ADP + 2-Dehydro-3-deoxy-D-galactonate 6-phosphate | cytosol | 2.7.1.178, 2.7.1.45 | k141_100_171_1193 or k141_210_1202_216 | -
dGTP:pyruvate 2-O-phosphotransferase | H+ + Phosphoenolpyruvate + dGDP -> Pyruvate + dGTP | cytosol | 2.7.1.40 | k141_855_605_1930 | -
NTP:pyruvate O2-phosphotransferase | H+ + Phosphoenolpyruvate + NDP -> Pyruvate + NTP | cytosol | 2.7.1.40 | k141_855_605_1930 | -

Genes: k141_855_605_1930, k141_732_461_2008, k141_61_988_2610, k141_100_171_1193, k141_210_1202_216, k141_1050_905_2002

Subsystem: Entner-Doudoroff pathway III (semi-phosphorylative)